Plant polysaccharide degradation in Streptococcus agalactiae MRI Z1 198
Subsystem of AGORA2 Streptococcus agalactiae MRI Z1 198, a genome-scale metabolic model of Streptococcus agalactiae MRI Z1 198, version 2.01. It holds 5 reactions and 4 genes.

1. UDP-apiose:apigenin 7-O-beta-D-glucoside 2-O-beta-D-apiofuranosyltransferase (ABGAFT)
   Apigenin 7-O-beta-D-glucoside + UDP-apiose <=> Apigenin 7-O-[beta-D-apiosyl-(1->2)-beta-D-glucoside] + H+ + UDP  (cytosol)
   Genes: SAG0111_RS119700

2. Digalacturonate hydrolase (DGNTH)
   Digalacturonate + H2O <=> 2 D-Galacturonate  (cytosol)
   Genes: SAG0111_RS113615

3. a-galactosidase (melibiose) (GALS3), EC 3.2.1.22
   H2O + Melibiose => D-Galactose + D-glucose  (cytosol)
   Genes: WP_001122132.1 or SAG0111_RS120135

4. a-galactosidase (stachyose) (STYSGH), EC 3.2.1.22
   H2O + Stachyose <=> D-Galactose + Raffinose  (cytosol)
   Genes: WP_001122132.1 or SAG0111_RS120135

5. Raffinose galactohydrolase (RAFGH), EC 3.2.1.22
   H2O + Raffinose => D-Galactose + Sucrose  (cytosol)
   Genes: WP_001122132.1 or SAG0111_RS120135